KBase model GCF_000180175.2: Thiamine metabolism
Organism: Plautia stali symbiont
7 reactions and 6 genes.
The model file names no subsystems; reactions are grouped by the subsystem or pathway that their identifiers have in BiGG, VMH, KEGG or MetaCyc, so a group may be only a fragment of its pathway.

1. ATP:4-amino-5-hydroxymethyl-2-methylpyrimidine 5-phosphotransferase, EC 2.7.1.49
   ATP + Toxopyrimidine <-> ADP + H+ + 4-Amino-5-phosphomethyl-2-methylpyrimidine  (cytosol)
   Genes: EO5_RS01355
   KEGG R03471

2. ATP:4-amino-2-methyl-5-phosphomethylpyrimidine phosphotransferase, EC 2.7.4.7
   ATP + H+ + 4-Amino-5-phosphomethyl-2-methylpyrimidine <-> ADP + 4-Amino-2-methyl-5-diphosphomethylpyrimidine  (cytosol)
   Genes: EO5_RS01355
   KEGG R04509

3. 2-methyl-4-amino-5-hydroxymethylpyrimidine-diphosphate:4-methyl-5-(2-phosphoethyl)-thiazole 2-methyl-4-aminopyridine-5-methenyltransferase, EC 2.5.1.3
   4-Methyl-5--2-phosphoethyl-thiazole + 4-Amino-2-methyl-5-diphosphomethylpyrimidine <-> PPi + Thiamine phosphate  (cytosol)
   Genes: EO5_RS00350
   KEGG R03223

4. ATP:thiamin-phosphate phosphotransferase, EC 2.7.4.16
   ATP + H+ + Thiamine phosphate <-> ADP + TPP  (cytosol)
   Genes: EO5_RS15180
   KEGG R00617

5. glycine oxidase, EC 1.4.3.19
   Glycine -> 3 H+ + Iminoglycine  (cytosol)
   Genes: EO5_RS01910
   KEGG R07463

6. 1-Deoxy-D-xylulose-5-phosphate pyruvate-lyase (carboxylating), EC 2.2.1.7
   Pyruvate + H+ + Glyceraldehyde3-phosphate -> CO2 + 1-deoxy-D-xylulose5-phosphate  (cytosol)
   Genes: EO5_RS19175
   KEGG R05636

7. ATP:4-methyl-5-(2-hydroxyethyl)-thiazole 2-phosphotransferase, EC 2.7.1.50
   ATP + 4-Methyl-5--2-hydroxyethyl-thiazole <-> ADP + H+ + 4-Methyl-5--2-phosphoethyl-thiazole  (cytosol)
   Genes: EO5_RS01360
   KEGG R04448

Genes: EO5_RS00350, EO5_RS01355, EO5_RS01910, EO5_RS19175, EO5_RS01360, EO5_RS15180